One subsystem of m9-EX_rib__D_e:8.33-EX_cytd_e:15.0Context_Model (extrevaro/e-merlin), a genome-scale metabolic model of Escherichia coli str. K-12 substr. MG1655: 146 reactions and 147 genes.
The model file names no subsystems; reactions are grouped by the subsystem or pathway that their identifiers have in BiGG, VMH, KEGG or MetaCyc, so a group may be only a fragment of its pathway.

reaction | equation | compartment | EC | gene rule | PMID
Arabinose-5-phosphate isomerase | D-Ribulose 5-phosphate <-> D-Arabinose 5-phosphate | cytosol | 5.3.1.13 | gutQ [b2708] or kdsD [b3197] | -
Alpha-amylase | 1,4-alpha-D-glucan -> Maltohexaose | cytosol | - | amyA [b1927] | -
Amylomaltase (maltohexaose) | Maltose C12H22O11 + Maltohexaose -> D-Glucose + Maltoheptaose | cytosol | 2.4.1.25 | malQ [b3416] | -
Xylose isomerase | D-Glucose <-> D-Fructose | cytosol | 5.3.1.5 | xylA [b3565] | -
Hexokinase (D-fructose:ATP) | ATP C10H12N5O13P3 + D-Fructose -> ADP C10H12N5O10P2 + D-Fructose 6-phosphate + H+ | cytosol | 2.7.1.1, 2.7.1.4 | mak [b0394] | -
Allulose 6-phosphate epimerase | Allulose 6-phosphate <-> D-Fructose 6-phosphate | cytosol | 5.1.3, 5.1.3.- | alsE [b4085] | -
Mannitol-1-phosphate 5-dehydrogenase | D-Mannitol 1-phosphate + NAD+ <-> D-Fructose 6-phosphate + H+ + NADH | cytosol | 1.1.1.17 | mtlD [b3600] | -
Sorbitol-6-phosphate dehydrogenase | NAD+ + D-Sorbitol 6-phosphate <-> D-Fructose 6-phosphate + H+ + NADH | cytosol | 1.1.1.140 | srlD [b2705] | -
Maltodextrin phosphorylase (maltoheptaose) | Maltoheptaose + Phosphate <-> D-Glucose 1-phosphate + Maltohexaose | cytosol | 2.4.1.1 | malP [b3417] | -
Maltodextrin phosphorylase (maltopentaose) | Maltopentaose + Phosphate <-> D-Glucose 1-phosphate + Maltotetraose | cytosol | 2.4.1.1 | malP [b3417] | -
Maltodextrin phosphorylase (maltohexaose) | Maltohexaose + Phosphate <-> D-Glucose 1-phosphate + Maltopentaose | cytosol | 2.4.1.1 | malP [b3417] | -
Phosphoglucomutase | D-Glucose 1-phosphate <-> D-Glucose 6-phosphate | cytosol | 5.4.2.2, 5.4.2.5, 5.4.2.8 | pgm [b0688] or yqaB [b2690] | -
Fructoselysine phosphate deglycase | Fructoselysine Phosphate + H2O <-> D-Glucose 6-phosphate + L-Lysine | cytosol | - | frlB [b3371] | -
Alpha,alpha-trehalose-phosphate synthase (UDP-forming) | D-Glucose 6-phosphate + UDPglucose -> H+ + Alpha,alpha'-Trehalose 6-phosphate + UDP C9H11N2O12P2 | cytosol | 2.4.1.15 | otsA [b1896] | -
Trehalose-6-phosphate hydrolase | H2O + Alpha,alpha'-Trehalose 6-phosphate -> D-Glucose 6-phosphate + D-Glucose | cytosol | 3.2.1.122, 3.2.1.93 | treC [b4239] | -
Trehalose-phosphatase | H2O + Alpha,alpha'-Trehalose 6-phosphate -> Phosphate + Trehalose | cytosol | 3.1.3.12 | otsB [b1897] | -
Alpha,alpha-trehalase | H2O + Trehalose -> 2 D-Glucose | cytosol | 3.2.1.28 | treF [b3519] | -
UDPglucose--hexose-1-phosphate uridylyltransferase | Alpha-D-Galactose 1-phosphate + UDPglucose <-> D-Glucose 1-phosphate + UDPgalactose | cytosol | 2.7.7.12 | galT [b0758] | -
UDPglucose 4-epimerase | UDPglucose <-> UDPgalactose | cytosol | 5.1.3.2 | galE [b0759] | -
Amylomaltase (maltopentaose) | Maltose C12H22O11 + Maltopentaose -> D-Glucose + Maltohexaose | cytosol | 2.4.1.25 | malQ [b3416] | -
Amylomaltase (maltotetraose) | Maltose C12H22O11 + Maltotetraose -> D-Glucose + Maltopentaose | cytosol | 2.4.1.25 | malQ [b3416] | -
Alpha-amylase (periplasm) | 1,4-alpha-D-glucan -> Maltohexaose | periplasm | - | malS [b3571] | -
3-hydroxycinnamate hydroxylase | 3-hydroxycinnamic acid + H+ + NADH + O2 -> 2,3-dihydroxicinnamic acid + H2O + NAD+ | cytosol | 1.14.13.127 | mhpA [b0347] | -
2,3-dihydroxycinnamate 1,2-dioxygenase | 2,3-dihydroxicinnamic acid + O2 -> H+ + 2-hydroxy-6-ketononatrienedioate | cytosol | 1.13.11.16 | mhpB [b0348] | -
2-hydroxy-6-ketononotrienedioate hydrolase | H2O + 2-hydroxy-6-ketononatrienedioate -> Fumarate + 2-Oxopent-4-enoate + H+ | cytosol | 3.7.1.14 | mhpC [b0349] | -
2-oxopent-4-enoate hydratase | 2-Oxopent-4-enoate + H2O -> 4-Hydroxy-2-oxopentanoate | cytosol | 4.2.1.80 | mhpD [b0350] | -
4-hydroxy-2-oxopentanoate aldolase | 4-Hydroxy-2-oxopentanoate -> Acetaldehyde + Pyruvate | cytosol | 4.1.2, 4.1.2.n4, 4.1.3.39 | mhpE [b0352] | -
Aldehyde dehydrogenase (acetaldehyde, NAD) | Acetaldehyde + H2O + NAD+ -> Acetate + 2 H+ + NADH | cytosol | 1.2.1.3, 1.2.1.5 | puuC [b1300] | -
Aldehyde dehydrogenase (acetaldehyde, NADP) | Acetaldehyde + H2O + NADP+ -> Acetate + 2 H+ + NADPH | cytosol | 1.2.1.-, 1.2.1.4, 1.2.1.5 | aldB [b3588] | -
2-dehydro-3-deoxy-6-phosphogalactonate aldolase | 2-Dehydro-3-deoxy-D-galactonate 6-phosphate <-> Glyceraldehyde 3-phosphate + Pyruvate | cytosol | 4.1.2.21, 4.1.2.55 | dgoA [b4477] | -
Tagatose-bisphosphate aldolase | D-Tagatose 1,6-biphosphate <-> Glyceraldehyde 3-phosphate + Dihydroxyacetone phosphate | cytosol | 4.1.2.40 | (gatZ [b2095] and gatY [b2096]) or (kbaZ [b3132] and kbaY [b3137]) | -
L-fuculose 1-phosphate aldolase | L-Fuculose 1-phosphate <-> Dihydroxyacetone phosphate + L-Lactaldehyde | cytosol | 4.1.2.17 | ygbL [b2738] or fucA [b2800] | -
Glycerol-3-phosphate dehydrogenase (NADP) | Glycerol 3-phosphate + NADP+ <-> Dihydroxyacetone phosphate + H+ + NADPH | cytosol | 1.1.1.94 | gpsA [b3608] | -
Rhamnulose-1-phosphate aldolase | L-Rhamnulose 1-phosphate <-> Dihydroxyacetone phosphate + L-Lactaldehyde | cytosol | 4.1.2.19 | rhaD [b3902] | -
Lactaldehyde dehydrogenase | H2O + NAD+ + L-Lactaldehyde -> 2 H+ + NADH + L-Lactate | cytosol | 1.2.1.22 | aldA [b1415] | -
Lacaldehyde reductase (S-propane-1,2-diol forming) | H+ + NADH + L-Lactaldehyde <-> (S)-Propane-1,2-diol + NAD+ | cytosol | 1.1.1.77 | fucO [b2799] | -
Methylisocitrate lyase | Methylisocitrate <-> Pyruvate + Succinate | cytosol | 4.1.3.30 | prpB [b0331] | -
3-(3-hydroxy-phenyl)propionate hydroxylase | 3-(3-hydroxy-phenyl)propionate + H+ + NADH + O2 -> 3-(2,3-Dihydroxyphenyl)propanoate + H2O + NAD+ | cytosol | 1.14.13.127 | mhpA [b0347] | -
2,3-dihydroxypheylpropionate 1,2-dioxygenase | 3-(2,3-Dihydroxyphenyl)propanoate + O2 -> H+ + 2-Hydroxy-6-oxonona-2,4-diene-1,9-dioate | cytosol | 1.13.11.16 | mhpB [b0348] | -
2-hydroxy-6-ketonona-2,4-dienedioic acid hydrolase | H2O + 2-Hydroxy-6-oxonona-2,4-diene-1,9-dioate -> 2-Oxopent-4-enoate + H+ + Succinate | cytosol | 3.7.1.14 | mhpC [b0349] | -
N-acetylmuramate 6-phosphate hydrolase | N-acetylmuramate 6-phosphate + H2O -> N-Acetyl-D-glucosamine 6-phosphate + D-Lactate | cytosol | 4.2.1.126 | murQ [b2428] | -
N-acetylglucosamine-6-phosphate deacetylase | N-Acetyl-D-glucosamine 6-phosphate + H2O -> Acetate + D-Glucosamine 6-phosphate | cytosol | 3.5.1.25 | nagA [b0677] | -
Glucosamine-6-phosphate deaminase | D-Glucosamine 6-phosphate + H2O -> D-Fructose 6-phosphate + Ammonium | cytosol | 3.5.99.6 | nagB [b0678] | -
N-acetylmannosamine 6-phosphate epimerase | N-Acetyl-D-mannosamine 6-phosphate <-> N-Acetyl-D-glucosamine 6-phosphate | cytosol | 5.1.3.9 | nanE [b3223] | -
N-Acetylneuraminate lyase | N-Acetylneuraminate -> N-Acetyl-D-mannosamine + Pyruvate | cytosol | 4.1.3.3 | nanA [b3225] | -
N-acetyl-D-mannosamine kinase | N-Acetyl-D-mannosamine + ATP C10H12N5O13P3 -> N-Acetyl-D-mannosamine 6-phosphate + ADP C10H12N5O10P2 + H+ | cytosol | 2.7.1.60 | nanK [b3222] | -
5-dehydro-D-gluconate reductase | 5-Dehydro-D-gluconate + H+ + NADPH <-> D-Gluconate + NADP+ | cytosol | 1.1.1, 1.1.1.69 | idnO [b4266] | -
Gluconokinase | ATP C10H12N5O13P3 + D-Gluconate -> 6-Phospho-D-gluconate + ADP C10H12N5O10P2 + H+ | cytosol | 2.7.1.12 | gntK [b3437] or idnK [b4268] | -
Adenosine hydrolase | Adenosine + H2O -> Adenine + D-Ribose | cytosol | 3.2.2.1, 3.2.2.7, 3.2.2.8 | rihC [b0030] | -
Ribokinase | ATP C10H12N5O13P3 + D-Ribose -> ADP C10H12N5O10P2 + H+ + Alpha-D-Ribose 5-phosphate | cytosol | 2.7.1.15 | rbsK [b3752] | -
Phosphopentomutase | Alpha-D-Ribose 1-phosphate <-> Alpha-D-Ribose 5-phosphate | cytosol | 5.4.2, 5.4.2.2, 5.4.2.7 | yhfW [b3380] or deoB [b4383] | -
Aldehyde dehydrogenase (phenylacetaldehyde, NAD) | H2O + Phenylacetaldehyde + NAD+ <-> 2 H+ + Phenylacetic acid + NADH | cytosol | 1.2.1.39, 1.2.1.5 | feaB [b1385] | -
Phenylacetate-CoA ligase | ATP C10H12N5O13P3 + CoA + Phenylacetic acid -> AMP C10H12N5O7P + Phenylacetyl-CoA + Diphosphate | cytosol | 6.2.1.30 | paaK [b1398] | -
Ring 1,2-phenylacetyl-CoA epoxidase (NADPH) | H+ + Phenylacetyl-CoA + NADPH + O2 -> H2O + NADP+ + Ring 1,2-epoxyphenylacetyl-CoA | cytosol | - | paaA [b1388] and paaB [b1389] and paaC [b1390] and paaD [b1391] and paaE [b1392] | -
Ring 1,2-epoxyphenylacetyl-CoA isomerase (oxepin-CoA forming) | Ring 1,2-epoxyphenylacetyl-CoA <-> 2-oxepin-2(3H)-ylideneacetyl-CoA | cytosol | - | paaG [b1394] | -
Oxepin-CoA hydrolase/ 3-oxo-5,6-dehydrosuberyl-CoA semialdehyde dehydrogenase (NADP+) | 2-oxepin-2(3H)-ylideneacetyl-CoA + 2 H2O + NADP+ -> 3-oxo-5,6-dehydrosuberyl-CoA + 2 H+ + NADPH | cytosol | - | paaZ [b1387] | -
3-oxo-5,6-dehydrosuberyl-CoA thiolase | 3-oxo-5,6-dehydrosuberyl-CoA + CoA -> 2,3-dehydroadipyl-CoA + Acetyl-CoA | cytosol | 2.3.1.223 | paaG [b1394] and paaJ [b1397] | -
2,3-dehydroadipyl-CoA hydratase | 2,3-dehydroadipyl-CoA + H2O <-> (3S)-3-Hydroxyadipyl-CoA | cytosol | 4.2.1.17 | paaF [b1393] | -
3-hydroxyadipyl-CoA dehydrogenase (NAD+) | (3S)-3-Hydroxyadipyl-CoA + NAD+ <-> H+ + 3-Oxoadipyl-CoA + NADH | cytosol | 1.1.1.157, 1.1.1.35 | paaH [b1395] | -
Acetyl-CoA:acetoacetyl-CoA transferase | Acetoacetate + Acetyl-CoA -> Acetoacetyl-CoA + Acetate | cytosol | 2.8.3.8, 2.8.3.9 | atoD [b2221] and atoA [b2222] | -
Acetyl-CoA:butyrate-CoA transferase | Acetyl-CoA + Butyrate (n-C4:0) -> Acetate + Butanoyl-CoA | cytosol | 2.8.3.8 | atoD [b2221] and atoA [b2222] | -
Acetyl-CoA:hexanoate-CoA transferase | Acetyl-CoA + Hexanoate (n-C6:0) -> Acetate + Hexanoyl-CoA (n-C6:0CoA) | cytosol | 2.8.3.8 | atoD [b2221] and atoA [b2222] | -
Aldehyde dehydrogenase (propanal, NADP) | H2O + NADP+ + Propanal -> 2 H+ + NADPH + Propionate (n-C3:0) | cytosol | - | aldB [b3588] | -
Acetate-CoA ligase (ADP-forming) | ATP C10H12N5O13P3 + CoA + Propionate (n-C3:0) -> ADP C10H12N5O10P2 + Phosphate + Propanoyl-CoA | cytosol | 6.2.1.13 | acs [b4069] | -
2-methylcitrate synthase | H2O + Oxaloacetate + Propanoyl-CoA -> 2-Methylcitrate + CoA + H+ | cytosol | 2.3.3.5 | prpC [b0333] | -
2-methylcitrate dehydratase | 2-Methylcitrate -> Cis-2-Methylaconitate + H2O | cytosol | 4.2.1.79 | prpD [b0334] | -
2-methylisocitrate dehydratase | Cis-2-Methylaconitate + H2O <-> Methylisocitrate | cytosol | 4.2.1.99 | acnB [b0118] | -
Propionate kinase | ADP C10H12N5O10P2 + Propanoyl phosphate <-> ATP C10H12N5O13P3 + Propionate (n-C3:0) | cytosol | 2.7.2.15 | tdcD [b3115] | -
Allose kinase | D-Allose + ATP C10H12N5O13P3 -> ADP C10H12N5O10P2 + D-Allose 6-phosphate + H+ | cytosol | 2.7.1.55 | alsK [b4084] | -
Allose 6-phosphate isomerase | D-Allose 6-phosphate <-> Allulose 6-phosphate | cytosol | 5.3.1.6 | rpiB [b4090] | -
Altronate hydrolase | D-Altronate -> 2-Dehydro-3-deoxy-D-gluconate + H2O | cytosol | 4.2.1.7 | uxaA [b3091] | -
2-dehydro-3-deoxygluconokinase | 2-Dehydro-3-deoxy-D-gluconate + ATP C10H12N5O13P3 -> 2-Dehydro-3-deoxy-D-gluconate 6-phosphate + ADP C10H12N5O10P2 + H+ | cytosol | 2.7.1.178, 2.7.1.45 | kdgK [b3526] | -
Amylomaltase (maltotriose) | Maltose C12H22O11 + Maltotriose C18H32O16 -> D-Glucose + Maltotetraose | cytosol | 2.4.1.25 | malQ [b3416] | -
L-arabinose isomerase | L-Arabinose <-> L-Ribulose | cytosol | 5.3.1.4, 5.3.1.5 | araA [b0062] | -
L-ribulokinase (L-ribulose) | ATP C10H12N5O13P3 + L-Ribulose -> ADP C10H12N5O10P2 + H+ + L-Ribulose 5-phosphate | cytosol | 2.7.1.16 | araB [b0063] | -
L-ribulose-phosphate 4-epimerase | L-Ribulose 5-phosphate <-> D-Xylulose 5-phosphate | cytosol | 5.1.3.4 | araD [b0061] or sgbE [b3583] or ulaF [b4198] | -
Cytidine hydrolase | Cytidine + H2O -> Cytosine + D-Ribose | cytosol | 3.2.2.3, 3.2.2.8 | rihC [b0030] or rihA [b0651] or rihB [b2162] | -
2,3-diaminopropionate amonnia lyase | 2,3-diaminopropionate + H2O -> 2 Ammonium + Pyruvate | cytosol | 4.3.1.15 | ygeX [b2871] | -
2,3 dioxo-L-gulonate reductase | 2,3-Dioxo-L-gulonate + H+ + NADH -> 3-Dehydro-L-gulonate + NAD+ | cytosol | 1.1.1.130 | yiaK [b3575] | -
3-keto-L-gulonate kinase | 3-Dehydro-L-gulonate + ATP C10H12N5O13P3 -> 3-keto-L-gulonate-6-phosphate + ADP C10H12N5O10P2 + H+ | cytosol | 2.7.1.53 | lyxK [b3580] | -
3-keto-L-gulonate 6-phosphate decarboxylase | 3-keto-L-gulonate-6-phosphate + H+ -> CO2 + L-Xylulose 5-phosphate | cytosol | 4.1.1.85 | sgbH [b3581] or ulaD [b4196] | -
L-xylulose 5-phosphate 3-epimerase | L-Xylulose 5-phosphate -> L-Ribulose 5-phosphate | cytosol | 5.-.-.-, 5.1.3.22 | ulaE [b4197] | -
2,5-diketo-D-gluconate reductase | 2,5-diketo-D-gluconate + H+ + NADPH -> 2-Dehydro-L-gulonate + NADP+ | cytosol | - | dkgB [b0207] or dkgA [b3012] | -
L-ascorbate 6-phosphate lactonase | L-ascorbate-6-phosphate + H2O -> 3-keto-L-gulonate-6-phosphate + H+ | cytosol | 3.1.1, 3.1.1.- | ulaG [b4192] | -
Fructose-1-phosphate kinase | D-Fructose 1-phosphate + ATP C10H12N5O13P3 -> ADP C10H12N5O10P2 + D-Fructose 1,6-bisphosphate + H+ | cytosol | 2.7.1.56 | fruK [b2168] | -
Fructoselysine 3-epimerase | Psicoselysine <-> Fructoselysine | cytosol | - | frlC [b4474] | -
Fructoselysine Kinase | ATP C10H12N5O13P3 + Fructoselysine -> ADP C10H12N5O10P2 + Fructoselysine Phosphate + H+ | cytosol | - | frlD [b3374] | -
Glycerol 2-phosphate phosphatase (periplasmic) | Glycerol 2-phosphate + H2O -> Glycerol + Phosphate | periplasm | 3.1.3.19 | aphA [b4055] | -
L-fucose isomerase | L-Fucose <-> L-fuculose | cytosol | 5.3.1.3 | fucI [b2802] | -
L-fuculokinase | L-fuculose + ATP C10H12N5O13P3 -> ADP C10H12N5O10P2 + L-Fuculose 1-phosphate + H+ | cytosol | 2.7.1.51 | fucK [b2803] | -
Galactarate dehydratase | D-Galactarate -> 5-Dehydro-4-deoxy-D-glucarate + H2O | cytosol | 4.2.1.42 | garD [b3128] | -
5-dehydro-4-deoxyglucarate aldolase | 5-Dehydro-4-deoxy-D-glucarate -> 2-Hydroxy-3-oxopropanoate + Pyruvate | cytosol | 4.1.2.20 | garL [b3126] | -
Hydroxypyruvate isomerase | Hydroxypyruvate <-> 2-Hydroxy-3-oxopropanoate | cytosol | 5.3.1.22 | hyi [b0508] | -
Tartronate semialdehyde reductase | 2-Hydroxy-3-oxopropanoate + H+ + NADH <-> (R)-Glycerate + NAD+ | cytosol | 1.1.1, 1.1.1.60 | glxR [b0509] or garR [b3125] | -
L-galactonate oxidoreductase | L-Galactonate + NAD+ -> H+ + NADH + D-Tagaturonate | cytosol | 1.1.1. | lgoD [b4358] | -
Glucuronate isomerase (D-galacturonate) | D-Galacturonate <-> D-Tagaturonate | cytosol | 5.3.1.12 | uxaC [b3092] | -
Tagaturonate reductase | D-Altronate + NAD+ <-> H+ + NADH + D-Tagaturonate | cytosol | 1.1.1.58 | uxaB [b1521] | -
Galactonate dehydratase | D-Galactonate -> 2-Dehydro-3-deoxy-D-galactonate + H2O | cytosol | 4.2.1.140, 4.2.1.6 | dgoD [b4478] | -
2-dehydro-3-deoxygalactonokinase | 2-Dehydro-3-deoxy-D-galactonate + ATP C10H12N5O13P3 -> 2-Dehydro-3-deoxy-D-galactonate 6-phosphate + ADP C10H12N5O10P2 + H+ | cytosol | 2.7.1.178, 2.7.1.58 | dgoK [b3693] | -
Glucarate dehydratase | D-Glucarate -> 5-Dehydro-4-deoxy-D-glucarate + H2O | cytosol | 4.2.1.40 | gudD [b2787] or gudX [b2788] | -
A-galactosidase (melibiose) | H2O + Melibiose C12H22O11 -> D-Galactose + D-Glucose | cytosol | 3.2.1.22 | melA [b4119] | -
Galactokinase | ATP C10H12N5O13P3 + D-Galactose <-> ADP C10H12N5O10P2 + Alpha-D-Galactose 1-phosphate + H+ | cytosol | 2.7.1.6 | galK [b0757] or wcaK [b2045] | -
Galactitol-1-phosphate dehydrogenase | Galactitol 1-phosphate + NAD+ <-> H+ + NADH + D-Tagatose 6-phosphate | cytosol | 1.1.1.251, 1.1.1. | gatD [b2091] | -
Phosphofructokinase | ATP C10H12N5O13P3 + D-Tagatose 6-phosphate -> ADP C10H12N5O10P2 + H+ + D-Tagatose 1,6-biphosphate | cytosol | 2.7.1.11, 2.7.1.144, 2.7.1.56 | pfkA [b3916] | -
Glycerol dehydrogenase | Glycerol + NAD+ -> Dihydroxyacetone + H+ + NADH | cytosol | 1.1.1.6 | gldA [b3945] | -
Dihydroxyacetone phosphotransferase | Dihydroxyacetone + Phosphoenolpyruvate -> Dihydroxyacetone phosphate + Pyruvate | cytosol | 2.7.1.121 | dhaM [b1198] and dhaL [b1199] and dhaK [b1200] and ptsH [b2415] and ptsI [b2416] | -
Glucuronate isomerase (D-glucuronate) | D-Glucuronate <-> D-Fructuronate | cytosol | 5.3.1.12 | uxaC [b3092] | -
Mannonate oxidoreductase | D-Mannonate + NAD+ <-> D-Fructuronate + H+ + NADH | cytosol | 1.1.1.57 | uxuB [b4323] | -
Glycolate oxidase | Glycolate C2H3O3 + Ubiquinone-8 -> Glyoxylate + Ubiquinol-8 | cytosol | - | glcD [b2979] and glcF [b4467] and glcE [b4468] | -
Glycolate oxidase | Glycolate C2H3O3 + Menaquinone 8 -> Glyoxylate + Menaquinol 8 | cytosol | - | glcD [b2979] and glcF [b4467] and glcE [b4468] | -
Glycolate oxidase | 2-Demethylmenaquinone 8 + Glycolate C2H3O3 -> 2-Demethylmenaquinol 8 + Glyoxylate | cytosol | - | glcD [b2979] and glcF [b4467] and glcE [b4468] | -
Glycerol kinase | ATP C10H12N5O13P3 + Glycerol -> ADP C10H12N5O10P2 + Glycerol 3-phosphate + H+ | cytosol | 2.7.1.30 | glpK [b3926] | -
L-idonate 5-dehydrogenase | 5-Dehydro-D-gluconate + H+ + NADH <-> NAD+ + L-Idonate | cytosol | 1.1.1.264, 1.1.1.366 | idnD [b4267] | -
L-indonate 5-dehydrogenase (NADP) | 5-Dehydro-D-gluconate + H+ + NADPH -> NADP+ + L-Idonate | cytosol | 1.1.1.264 | idnD [b4267] | -
B-galactosidase | Lactose C12H22O11 + H2O -> D-Galactose + D-Glucose | cytosol | 3.2.1.108, 3.2.1.23 | lacZ [b0344] | -
Lyxose isomerase | L-Lyxose -> L-Xylulose | cytosol | 5.3.1.- | rhaA [b3903] | -
L-xylulokinase | ATP C10H12N5O13P3 + L-Xylulose -> ADP C10H12N5O10P2 + H+ + L-Xylulose 5-phosphate | cytosol | 2.7.1.53 | araB [b0063] or lyxK [b3580] | -
Malate decarboxylating oxidoreductase (decarboxylating) | D-Malate + NAD+ -> CO2 + NADH + Pyruvate | cytosol | 1.1.1.83 | dmlA [b1800] | -
Methylmalonyl-CoA mutase | Succinyl-CoA -> (S)-Methylmalonyl-CoA | cytosol | - | scpA [b2917] | -
Methylmalonyl-CoA decarboxylase | H+ + (S)-Methylmalonyl-CoA -> CO2 + Propanoyl-CoA | cytosol | 4.1.1.41, 4.1.1.9 | scpB [b2919] | -
D-mannonate hydrolyase | D-Mannonate -> 2-Dehydro-3-deoxy-D-gluconate + H2O | cytosol | 4.2.1.8 | uxuA [b4322] | -
Phosphomannomutase | D-Mannose 1-phosphate <-> D-Mannose 6-phosphate | cytosol | 5.4.2.8 | cpsG [b2048] | -
Phytase (periplasm) | 6 H2O + Myo-Inositol hexakisphosphate -> Myo-Inositol + 6 Phosphate | periplasm | - | appA [b0980] | -
Phosphopentomutase 2 (deoxyribose) | 2-Deoxy-D-ribose 1-phosphate <-> 2-Deoxy-D-ribose 5-phosphate | cytosol | 5.4.2.7 | deoB [b4383] | -
Deoxyribose-phosphate aldolase | 2-Deoxy-D-ribose 5-phosphate -> Acetaldehyde + Glyceraldehyde 3-phosphate | cytosol | 4.1.2.4 | deoC [b4381] | -
Ribose 1-phosphokinase | ATP C10H12N5O13P3 + Alpha-D-Ribose 1-phosphate -> ADP C10H12N5O10P2 + H+ + D-Ribose 1,5-bisphosphate | cytosol | - | - | -
Ribose-1,5-bisphosphokinase | ATP C10H12N5O13P3 + D-Ribose 1,5-bisphosphate -> ADP C10H12N5O10P2 + 5-Phospho-alpha-D-ribose 1-diphosphate | cytosol | 2.7.4.23 | phnN [b4094] | -
Ribose 5-phosphate phosphatase | H2O + Alpha-D-Ribose 5-phosphate -> Phosphate + D-Ribose | periplasm | - | aphA [b4055] | -
L(+)-tartrate dehydratase | L-tartrate -> H2O + Oxaloacetate | cytosol | 4.2.1.32 | ttdA [b3061] and ttdB [b3062] | -
Alpha,alpha-trehalase (periplasm) | H2O + Trehalose -> 2 D-Glucose | periplasm | 3.2.1.28 | treA [b1197] | -
UDP-N-acetyl-D-galactosamine pyrophosphohydrolase (periplasm) | H2O + UDP-N-acetyl-D-galactosamine -> N-Acetyl-D-galactosamine 1-phosphate + 2 H+ + UMP C9H11N2O9P | periplasm | 3.6.1.45 | ushA [b0480] | -
Uridine hydrolase | H2O + Uridine -> Uracil + D-Ribose | cytosol | 3.2.2.3 | rihC [b0030] or rihA [b0651] or rihB [b2162] | -
UDP-N-acetyl-D-glucosamine pyrophosphohydrolase (periplasm) | H2O + UDP-N-acetyl-D-glucosamine -> N-Acetyl-D-glucosamine 1-phosphate + 2 H+ + UMP C9H11N2O9P | periplasm | 3.6.1.45 | ushA [b0480] | -
UDPgalactose pyrophosphohydrolase | H2O + UDPgalactose -> Alpha-D-Galactose 1-phosphate + 2 H+ + UMP C9H11N2O9P | periplasm | 3.6.1.45 | ushA [b0480] | -
D-galactose 1-phosphatase | Alpha-D-Galactose 1-phosphate + H2O -> D-Galactose + Phosphate | periplasm | 3.1.3.94 | agp [b1002] | -
Xylose isomerase | D-Xylose <-> D-Xylulose | cytosol | 5.3.1.5 | xylA [b3565] | -
Xylulokinase | ATP C10H12N5O13P3 + D-Xylulose -> ADP C10H12N5O10P2 + H+ + D-Xylulose 5-phosphate | cytosol | 2.7.1.17 | araB [b0063] or xylB [b3564] | -
UDPglucose pyrophosphohydrolase | H2O + UDPglucose -> 2 H+ + D-Glucose 1-phosphate + UMP C9H11N2O9P | periplasm | 3.6.1.45, 3.6.1.8, 3.6.1.9 | ushA [b0480] | -
L-rhamnose isomerase | L-Rhamnose <-> L-Rhamnulose | cytosol | 5.3.1.14 | rhaA [b3903] | -
Rhamnulokinase | ATP C10H12N5O13P3 + L-Rhamnulose -> ADP C10H12N5O10P2 + H+ + L-Rhamnulose 1-phosphate | cytosol | 2.7.1.5 | rhaB [b3904] | -
UDP-D-glucuronate pyrophosphohydrolase (periplasm) | H2O + UDP-D-glucuronate -> D-Glucuronate 1-phosphate + 2 H+ + UMP C9H11N2O9P | periplasm | - | ushA [b0480] | -
Ureidoglycolate dehydrogenase | NAD+ + (-)-Ureidoglycolate -> H+ + Oxalureate + NADH | cytosol | 1.1.1.154, 1.1.1.350 | allD [b0517] | -
Gamma glutamyl putrescine synthase | ATP C10H12N5O13P3 + L-Glutamate + Putrescine -> ADP C10H12N5O10P2 + Gamma-glutamyl-putrescine + H+ + Phosphate | cytosol | 6.3.1.11 | puuA [b1297] | -
Gamma glutamyl putrescine oxidase | Gamma-glutamyl-putrescine + H2O + O2 -> Gamma-glutamyl-gamma-butyraldehyde + Hydrogen peroxide + Ammonium | cytosol | - | puuB [b1301] | -
Gamma-glutamyl-gamma aminobutyric acid dehydrogenase | Gamma-glutamyl-gamma-butyraldehyde + H2O + NADP+ <-> Gamma-glutamyl-gamma aminobutyric acid + 2 H+ + NADPH | cytosol | 1.2.1.- | puuC [b1300] | -
Gamma-glutamyl-gamma-aminobutyric acid hydrolase | Gamma-glutamyl-gamma aminobutyric acid + H2O -> 4-Aminobutanoate + L-Glutamate | cytosol | 3.5.1.94 | puuD [b1298] | -

Subsystem: Alternate Carbon Metabolism